Cardiolipin Biosynthesis CL(12:0/a-15:0/18:0/a-25:0) (SMP0266529)

Organism: Mus musculus
Category: Metabolite Pathway / Metabolic

Description:
Cardiolipin (CL) is an important component of the inner mitochondrial membrane where it constitutes about 20% of the total lipid composition. It is essential for the optimal function of numerous enzymes that are involved in mitochondrial energy metabolism (Wikipedia). Cardiolipin biosynthesis occurs mainly in the mitochondria, but there also exists an alternative synthesis route for CDP-diacylglycerol that takes place in the endoplasmic reticulum. This second route may supplement this pathway. All membrane-localized enzymes are coloured dark green in the image. First, dihydroxyacetone phosphate (or glycerone phosphate) from glycolysis is used by the cytosolic enzyme glycerol-3-phosphate dehydrogenase [NAD(+)] to synthesize sn-glycerol 3-phosphate. Second, the mitochondrial outer membrane enzyme glycerol-3-phosphate acyltransferase esterifies an acyl-group to the sn-1 position of sn-glycerol 3-phosphate to form 1-acyl-sn-glycerol 3-phosphate (lysophosphatidic acid or LPA). Third, the enzyme 1-acyl-sn-glycerol-3-phosphate acyltransferase converts LPA into phosphatidic acid (PA or 1,2-diacyl-sn-glycerol 3-phosphate) by esterifying an acyl-group to the sn-2 position of the glycerol backbone. PA is then transferred to the inner mitochondrial membrane to continue cardiolipin synthesis. Fourth, magnesium-dependent phosphatidate cytidylyltransferase catalyzes the conversion of PA into CDP-diacylglycerol. Fifth, CDP-diacylglycerol--glycerol-3-phosphate 3-phosphatidyltransferase synthesizes phosphatidylglycerophosphate (PGP). Sixth, phosphatidylglycerophosphatase and protein-tyrosine phosphatase dephosphorylates PGP to form phosphatidylglycerol (PG). Last, cardiolipin synthase catalyzes the synthesis of cardiolipin by transferring a phosphatidyl group from a second CDP-diacylglycerol to PG. It requires a divalent metal cation cofactor.

References:
PMID 3027100, PMID 3755721, PMID 3015943, PMID 1721057, PMID 16682971, PMID 16141072